Caprolactam degradation in Acinetobacter calcoaceticus (strain PHEA-2)
Subsystem of Path2Models BMID000000141987, a genome-scale metabolic model of Acinetobacter calcoaceticus (strain PHEA-2). It holds 6 reactions and 13 genes.
The model assigns no subsystems; reactions are grouped by the KEGG pathway of their KEGG reaction, so a group may be only a fragment of its pathway. Arrows are two-way because the pipeline did not curate directions.

reaction | equation | compartment | EC | gene rule | PMID
(S)-3-hydroxyacyl-CoA:NAD+ oxidoreductase | H(+) + NADH(2-) + 3-oxoadipyl-CoA(5-) ⇌ 3-hydroxyadipyl-CoA + NAD(+) | intracellular | 1.1.1.157, 1.1.1.35 | paaH [BDGL_000690] or dcaH [BDGL_000733] or fadJ [BDGL_002315] or fadB [BDGL_003212] or MetaCyc_GH86_701_MONOMER or MetaCyc_GH86_744_MONOMER or MetaCyc_GH86_1647_MONOMER | -
(3S)-3-hydroxyacyl-CoA hydro-lyase | H2O + 2,3-didehydroadipoyl-CoA ⇌ 3-hydroxyadipyl-CoA | intracellular | 4.2.1.17 | paaF [BDGL_000688] or fadB1 [BDGL_003033] or fadJ [BDGL_002315] or fadB [BDGL_003212] | -
cyclohexanol:NAD+ oxidoreductase | H(+) + NADH(2-) + cyclohexanone ⇌ cyclohexanol + NAD(+) | intracellular | 1.1.1.1, 1.1.1.163, 1.1.1.243, 1.1.1.245, 1.1.1.90 | areB [BDGL_001313] | -
R06943 | FAD + cis-3,4-dehydroadipyl-CoA ⇌ FADH2 + 2,3-didehydroadipoyl-CoA | intracellular | 1.3.99.- | dcaA [BDGL_000725] or dcaA [BDGL_000736] | -
6-oxohexanoate:NADP oxidoreductase | H2O + NADP(+) + 6-oxohexanoate ⇌ 2 H(+) + adipate(2-) + NADPH | intracellular | 1.2.1.4, 1.2.1.63 | aldH [BDGL_000382] or aldH [BDGL_000678] or aldH [BDGL_001316] | -
epsilon-Caprolactone lactonohydrolase | H2O + hexano-6-lactone ⇌ H(+) + 6-hydroxyhexanoate | intracellular | 3.1.1.-, 3.1.1.17 | drp35 [BDGL_001218] | -